820.5511 (emmamglass/PATHGENN): beta-Alanine metabolism
Organism: Bacteroides uniformis
4 reactions and 6 genes.
The model file names no subsystems; reactions are grouped by the subsystem or pathway that their identifiers have in BiGG, VMH, KEGG or MetaCyc, so a group may be only a fragment of its pathway.
Gene identifiers with a prefix, such as dex:HWD60_13890, appear to be sequence matches in KEGG and can belong to other species.

- 3-Hydroxypropanoyl-CoA ⇌ H2O + Acrylyl-CoA in the cytosol. 3-Hydroxypropionyl-CoA hydro-lyase (EC 4.2.1.116, 4.2.1.17), encoded by dex:HWD60_13890.
- Acrylyl-CoA + FADH2 → Propionyl-CoA + FAD in the cytosol. Propanoyl-Coa:(Acceptor) 2,3-Oxidoreductase (EC 1.3.99.3), encoded by laj:A0128_11770 or dml:Dmul_11600.
- L-Aspartate + H+ → beta-Alanine + CO2 in the cytosol. L-Aspartate 1-Carboxy-Lyase (Beta-Alanine-Forming) (EC 4.1.1.11, 4.1.1.15), encoded by bun:Bun01g_17350 or bun:Bun01g_30470.
- ATP + beta-Alanine + Pantoate → PPi + AMP + 2 H+ + PAN in the cytosol. Pantoate:Beta-Alanine Ligase (Amp-Forming) (EC 6.3.2.1), encoded by bun:Bun01g_17340.

Genes: laj:A0128_11770, dml:Dmul_11600, dex:HWD60_13890, bun:Bun01g_17350, bun:Bun01g_30470, bun:Bun01g_17340